GCF_009876375.1 (pascalaldo/bigg_models_data): Citric Acid Cycle
Organism: an organism or community that the file does not name
7 reactions and 6 genes.
The model file names no subsystems; reactions are grouped by the subsystem or pathway that their identifiers have in BiGG, VMH, KEGG or MetaCyc, so a group may be only a fragment of its pathway.

1. Fumarase (FUM), EC 4.2.1.2
   Fumarate + H2O <-> L-Malate  (cytosol)
   Genes: CLOINNGCF_009876375_19095

2. Malate dehydrogenase (MDH), EC 1.1.1.299, 1.1.1.37
   L-Malate + Nicotinamide adenine dinucleotide <-> H+ + Nicotinamide adenine dinucleotide - reduced + Oxaloacetate  (cytosol)
   Genes: CLOINNGCF_009876375_12190

3. Citrate synthase (CS), EC 2.3.3.1, 2.3.3.16, 2.3.3.3
   Acetyl-CoA + H2O + Oxaloacetate -> Citrate + Coenzyme A + H+  (cytosol)
   Genes: CLOINNGCF_009876375_03330 or CLOINNGCF_009876375_18630

4. Aconitate hydratase (ACONT), EC 4.2.1.3
   Citrate <-> Isocitrate  (cytosol)
   Genes: CLOINNGCF_009876375_03335

5. Aconitase (half-reaction B, Isocitrate hydro-lyase) (ACONTb), EC 4.2.1.3
   Cis-Aconitate + H2O <-> Isocitrate  (cytosol)
   Genes: CLOINNGCF_009876375_03335

6. Isocitrate dehydrogenase (NADP) (ICDHyr), EC 1.1.1.42
   Isocitrate + Nicotinamide adenine dinucleotide phosphate <-> 2-Oxoglutarate + CO2 + Nicotinamide adenine dinucleotide phosphate - reduced  (cytosol)
   Genes: CLOINNGCF_009876375_03325

7. Aconitase (half-reaction A, Citrate hydro-lyase) (ACONTa), EC 4.2.1.3
   Citrate <-> Cis-Aconitate + H2O  (cytosol)
   Genes: CLOINNGCF_009876375_03335

Genes: CLOINNGCF_009876375_03335, CLOINNGCF_009876375_03330, CLOINNGCF_009876375_18630, CLOINNGCF_009876375_19095, CLOINNGCF_009876375_03325, CLOINNGCF_009876375_12190